De Novo Triacylglycerol Biosynthesis TG(20:4(5Z,8Z,11Z,14Z)/20:3(8Z,11Z,14Z)/22:2(13Z,16Z)) (SMP0035278, PW036180)

Organism: Homo sapiens
Category: Metabolic

Summary
A triglyceride (TG, triacylglycerol, TAG, or triacylglyceride) is an ester derived from glycerol and three fatty acids. Triglycerides are the main constituents of body fat in humans and other animals, as well as vegetable fat. They are also present in the blood to enable the bidirectional transference of adipose fat and blood glucose from the liver, and are a major component of human skin oils. (Wikipedia) De novo biosynthesis of triglycerides is also known as the phosphatidic acid pathway, and it is mainly associated with the liver and adipose tissue. All membrane-localized enzymes are coloured dark green in the image. First, dihydroxyacetone phosphate (or glycerone phosphate) from glycolysis is used by the cytosolic enzyme glycerol-3-phosphate dehydrogenase [NAD(+)] to synthesize sn-glycerol 3-phosphate. Second, the mitochondrial outer membrane enzyme glycerol-3-phosphate acyltransferase esterifies an acyl-group to the sn-1 position of sn-glycerol 3-phosphate to form 1-acyl-sn-glycerol 3-phosphate (lysophosphatidic acid or LPA). The next three steps are localized to the endoplasmic reticulum membrane. The enzyme 1-acyl-sn-glycerol-3-phosphate acyltransferase converts LPA into phosphatidic acid (1,2-diacyl-sn-glycerol 3-phosphate) by esterifying an acyl-group to the sn-2 position of the glycerol backbone. Next, magnesium-dependent phosphatidate phosphatase catalyzes the conversion of phosphatidic acid into diacylglycerol. Last, the enzyme diacylglycerol O-acyltransferase synthesizes triacylglycerol from diacylglycerol and a fatty acyl-CoA.

Steps
1. NADH + Dihydroxyacetone phosphate + Hydrogen Ion => NAD + Glycerol 3-phosphate; catalyst: Glycerol-3-phosphate dehydrogenase [NAD(+)], cytoplasmic (GPD1)
2. Arachidonyl-CoA + Glycerol 3-phosphate => Coenzyme A + LPA(20:4(5Z,8Z,11Z,14Z)/0:0); catalyst: Glycerol-3-phosphate acyltransferase 1, mitochondrial (GPAM)
3. LPA(20:4(5Z,8Z,11Z,14Z)/0:0) + Dihomo-gamma-Linolenoyl-CoA => Coenzyme A + PA(20:4(5Z,8Z,11Z,14Z)/20:3(8Z,11Z,14Z)); catalyst: 1-acyl-sn-glycerol-3-phosphate acyltransferase alpha (AGPAT1)
4. Water + PA(20:4(5Z,8Z,11Z,14Z)/20:3(8Z,11Z,14Z)) => DG(20:4(5Z,8Z,11Z,14Z)/20:3(8Z,11Z,14Z)/0:0) + Phosphate; catalyst: Phosphatidate phosphatase LPIN1 (LPIN1)
5. DG(20:4(5Z,8Z,11Z,14Z)/20:3(8Z,11Z,14Z)/0:0) + Docosadienoyl-CoA => Coenzyme A + TG(20:4(5Z,8Z,11Z,14Z)/20:3(8Z,11Z,14Z)/22:2(13Z,16Z)); catalyst: Diacylglycerol O-acyltransferase 1 (DGAT1)

Linked pathways
Glycolysis via Dihydroxyacetone phosphate

Proteins
Glycerol-3-phosphate acyltransferase 1, mitochondrial (GPAM, Q9HCL2); Glycerol-3-phosphate dehydrogenase [NAD(+)], cytoplasmic (GPD1, P21695); 1-acyl-sn-glycerol-3-phosphate acyltransferase alpha (AGPAT1, Q99943); Diacylglycerol O-acyltransferase 1 (DGAT1, O75907); Phosphatidate phosphatase LPIN1 (LPIN1, Q14693)

Metabolites
Arachidonyl-CoA; Coenzyme A; DG(20:4(5Z,8Z,11Z,14Z)/20:3(8Z,11Z,14Z)/0:0); Dihomo-gamma-Linolenoyl-CoA; Dihydroxyacetone phosphate; Docosadienoyl-CoA; Glycerol 3-phosphate; Hydrogen Ion; LPA(20:4(5Z,8Z,11Z,14Z)/0:0); NAD; NADH; PA(20:4(5Z,8Z,11Z,14Z)/20:3(8Z,11Z,14Z)); Phosphate; TG(20:4(5Z,8Z,11Z,14Z)/20:3(8Z,11Z,14Z)/22:2(13Z,16Z)); Water

References
PMID 18238778, PMID 21873652, PMID 16214399, PMID 8944226, PMID 24549054, PMID 7772607, PMID 14702039, PMID 17974005